A KEGG organism pathway
Organism: Mycobacterium tuberculosis variant bovis BCG Pasteur 1173P2 (Prokaryotes > Bacteria > Actinomycetota > Mycobacterium)
Projected from a reference pathway through KEGG orthologs, so not all of it need apply to this organism.

## Reactions
Palmitoyl-CoA => Hexadecanoic acid. Palmitoyl-CoA + H2O <=> CoA + Hexadecanoic acid (R01274, EC 3.1.2.20). Catalysed by acyl-CoA thioesterase II: tesB1 (BCG_1656), tesB2 (BCG_2630c).
Octadecanoyl-[acyl-carrier protein] => Oleoyl-[acyl-carrier protein]. Octadecanoyl-[acyl-carrier protein] + 2 Reduced ferredoxin + Oxygen + 2 H+ <=> Oleoyl-[acyl-carrier protein] + 2 Oxidized ferredoxin + 2 H2O (R03370, EC 1.14.19.2). Catalysed by acyl-[acyl-carrier protein] desaturase: desA1 (BCG_0877c); acyl-[acyl-carrier protein] desaturase: desA2 (BCG_1154).
Links Stearoyl-CoA and Oleoyl-CoA. Stearoyl-CoA + NADPH + H+ + Oxygen <=> Oleoyl-CoA + NADP+ + 2 H2O (R12048, EC 1.14.19.-). Catalysed by NADPH-dependent stearoyl-CoA 9-desaturase: desA3_1 (BCG_3259c), desA3_2 (BCG_3352c); stearoyl-CoA 9-desaturase NADPH oxidoreductase: BCG_3260c, BCG_3353c.

The pathway described above: Biosynthesis of unsaturated fatty acids - Mycobacterium tuberculosis variant bovis BCG Pasteur 1173P2
KEGG pathway mbb01040
Class: Metabolism > Lipid metabolism
